Phenylobacterium-zucineum (paromita98/RECONSTRUCTION-OF-GENOME-SCALE-METABOLIC-MODEL): TCA cycle III (animals)
Organism: Phenylobacterium zucineum
24 reactions and 8 genes.

- NAD + L-Malate <=> H+ + NADH + Oxaloacetate in the cytosol. (S)-malate:NAD+ oxidoreductase (EC 1.1.1.37), encoded by NC_011144_1_141459_142436.
- H2O + Acetyl-CoA + Oxaloacetate => H+ + CoA + Citrate in the cytosol. acetyl-CoA:oxaloacetate C-acetyltransferase (thioester-hydrolysing) (EC 2.3.3.3, 2.3.3.16, 2.3.3.1, 4.1.3.7), no gene assigned.
- Citrate <=> Isocitrate in the cytosol. citrate hydroxymutase (EC 4.2.1.3, 4.2.1.4), no gene assigned.
- NAD + Isocitrate => CO2 + NADH + 2-Oxoglutarate in the cytosol. Isocitrate:NAD+ oxidoreductase (decarboxylating) (EC 1.1.1.286, 1.1.1.41), no gene assigned.
- Isocitrate <=> H2O + cis-Aconitate in the cytosol. isocitrate hydro-lyase (cis-aconitate-forming) (EC 4.2.1.3, 4.2.1.4), no gene assigned.
- Citrate <=> H2O + cis-Aconitate in the cytosol. citrate hydro-lyase (cis-aconitate-forming) (EC 4.2.1.3, 4.2.1.4), no gene assigned.
- D-threo-Isocitric acid <=> H2O + cis-Aconitate in the cytosol. isocitrate hydro-lyase (cis-aconitate-forming) (EC 4.2.1.3, 4.2.1.4), no gene assigned.
- D-erythro-Isocitric acid <=> H2O + cis-Aconitate in the cytosol. isocitrate hydro-lyase (cis-aconitate-forming) (EC 4.2.1.3, 4.2.1.4), no gene assigned.
- Citrate <=> D-threo-Isocitric acid in the cytosol. citrate hydroxymutase (EC 4.2.1.3, 4.2.1.4), no gene assigned.
- NAD + D-threo-Isocitric acid => CO2 + NADH + 2-Oxoglutarate in the cytosol. isocitrate dehydrogenase (NAD+) (EC 1.1.1.286, 1.1.1.41), no gene assigned.
- Citrate <=> D-erythro-Isocitric acid in the cytosol. citrate hydroxymutase (EC 4.2.1.3, 4.2.1.4), no gene assigned.
- L-Malate <=> H2O + Fumarate in the cytosol. (S)-malate hydro-lyase (fumarate-forming) (EC 4.2.1.2), encoded by NC_011143_1_83157_81904 or NC_011144_1_864980_863595.
- Fumarate + Menaquinol 8 => Succinate + Menaquinone 8 in the cytosol. fumarate reductase (EC 1.3.5.1), encoded by NC_011144_1_209080_210864 or NC_011144_1_210980_211666.
- ATP + CoA + Succinate <=> ADP + Phosphate + Succinyl-CoA in the cytosol. Succinate:CoA ligase (ADP-forming) (EC 6.2.1.5), encoded by NC_011144_1_146943_148133 and NC_011144_1_148147_149016.
- CoA + GTP + Succinate => Phosphate + GDP + Succinyl-CoA in the cytosol. Succinate:CoA ligase (GDP-forming) (EC 6.2.1.4), encoded by NC_011144_1_146943_148133 and NC_011144_1_148153_149028.
- CoA + Succinate + ITP => Phosphate + Succinyl-CoA + IDP in the cytosol. Succinate:CoA ligase (IDP-forming) (EC 6.2.1.4), encoded by NC_011144_1_146943_148133 and NC_011144_1_148153_149028.
- H+ + CoA + ITP + Itaconate <=> Phosphate + IDP + Itaconyl-CoA in the cytosol. Itaconate:CoA ligase (IDP-forming) (EC 6.2.1.4), encoded by NC_011144_1_146943_148133 and NC_011144_1_148153_149028.
- H+ + ATP + CoA + Itaconate <=> ADP + Phosphate + Itaconyl-CoA in the cytosol. Itaconate:CoA ligase (ADP-forming) (EC 6.2.1.5), encoded by NC_011144_1_146943_148133 and NC_011144_1_148147_149016.
- H+ + CoA + GTP + Itaconate <=> Phosphate + GDP + Itaconyl-CoA in the cytosol. Itaconate:CoA ligase (GDP-forming) (EC 6.2.1.4), encoded by NC_011144_1_146943_148133 and NC_011144_1_148153_149028.
- Succinate + Ubiquinone-8 => Fumarate + Ubiquinol-8 in the cytosol. fumarate reductase complex (i.e. FRD, involved in anaerobic respiration, repressed in aerobic respiration) (EC 1.3.5.1), encoded by NC_011144_1_209080_210864 or NC_011144_1_210980_211666.
- Fumarate + 2-Demethylmenaquinol 8 => Succinate + 2-Demethylmenaquinone 8 in the cytosol. fumarate reductase (EC 1.3.5.1), encoded by NC_011144_1_209080_210864 or NC_011144_1_210980_211666.
- Succinate + Ubiquinone-6 => Fumarate + Ubiquinol-6 in the cytosol. Succinic dehydrogenase (EC 1.3.5.1), encoded by NC_011144_1_209080_210864 or NC_011144_1_210980_211666.
- Fumarate [cytosol] + mql7 [extracellular space] <=> Succinate [cytosol] + Menaquinone 7 [extracellular space]. succinate dehydrogenase (menaquinol 7:0 proton) (EC 1.3.5.1), encoded by NC_011144_1_209080_210864 or NC_011144_1_210980_211666.
- Fumarate [cytosol] + methymenaquinol 7 [extracellular space] => Succinate [cytosol] + methylmenaquinone 7 [extracellular space]. succinate dehydrogenase (methylmenaquinol 7: 0proton) (EC 1.3.5.1), encoded by NC_011144_1_209080_210864 or NC_011144_1_210980_211666.

Genes: NC_011144_1_141459_142436, NC_011144_1_146943_148133, NC_011144_1_148147_149016, NC_011144_1_148153_149028, NC_011143_1_83157_81904, NC_011144_1_864980_863595, NC_011144_1_209080_210864, NC_011144_1_210980_211666